# Purine metabolism - Bifidobacterium longum subsp. longum JDM301
KEGG pathway bll00230
Organism: Bifidobacterium longum subsp. longum JDM301 (Prokaryotes > Bacteria > Actinomycetota > Bifidobacterium)
Genes are placed on KEGG's reference pathway by orthology. The organism may not use every step.
Class: Metabolism > Nucleotide metabolism

[De novo purine biosynthesis, PRPP + glutamine => IMP (module M00048, complete in this genome)]
(1) 5-Phospho-alpha-D-ribose 1-diphosphate + L-Glutamine => 5-Phosphoribosylamine. 5-Phosphoribosylamine + Diphosphate + L-Glutamate <=> L-Glutamine + 5-Phospho-alpha-D-ribose 1-diphosphate + H2O (R01072, EC 2.4.2.14). Catalysed by amidophosphoribosyltransferase: BLJ_0568.
(2) 5-Phosphoribosylamine => 5'-Phosphoribosylglycinamide. ATP + 5-Phosphoribosylamine + Glycine <=> ADP + Orthophosphate + 5'-Phosphoribosylglycinamide (R04144, EC 6.3.4.13). Catalysed by phosphoribosylamine---glycine ligase: BLJ_0566.
(3) 5'-Phosphoribosylglycinamide => 5'-Phosphoribosyl-N-formylglycinamide. Formate + ATP + 5'-Phosphoribosylglycinamide <=> ADP + Orthophosphate + 5'-Phosphoribosyl-N-formylglycinamide (R06974, EC 6.3.1.21). Catalysed by phosphoribosylglycinamide formyltransferase 2: purT (BLJ_0586).
(4) 5'-Phosphoribosyl-N-formylglycinamide => 2-(Formamido)-N1-(5'-phosphoribosyl)acetamidine. ATP + 5'-Phosphoribosyl-N-formylglycinamide + L-Glutamine + H2O <=> ADP + Orthophosphate + 2-(Formamido)-N1-(5'-phosphoribosyl)acetamidine + L-Glutamate (R04463, EC 6.3.5.3). Catalysed by phosphoribosylformylglycinamidine synthase: BLJ_0583.
(5) 2-(Formamido)-N1-(5'-phosphoribosyl)acetamidine => Aminoimidazole ribotide. ATP + 2-(Formamido)-N1-(5'-phosphoribosyl)acetamidine <=> ADP + Orthophosphate + Aminoimidazole ribotide (R04208, EC 6.3.3.1). Catalysed by phosphoribosylformylglycinamidine cyclo-ligase: BLJ_0567.
(6) Aminoimidazole ribotide => 5-Carboxyamino-1-(5-phospho-D-ribosyl)imidazole. ATP + Aminoimidazole ribotide + HCO3- <=> ADP + Orthophosphate + 5-Carboxyamino-1-(5-phospho-D-ribosyl)imidazole (R07404, EC 6.3.4.18). Catalysed by 5-(carboxyamino)imidazole ribonucleotide synthase: BLJ_0560.
(7) 5-Carboxyamino-1-(5-phospho-D-ribosyl)imidazole <=> 1-(5-Phospho-D-ribosyl)-5-amino-4-imidazolecarboxylate (R07405, EC 5.4.99.18). Catalysed by 5-(carboxyamino)imidazole ribonucleotide mutase: BLJ_0559.
(8) 1-(5-Phospho-D-ribosyl)-5-amino-4-imidazolecarboxylate <=> 1-(5'-Phosphoribosyl)-5-amino-4-(N-succinocarboxamide)-imidazole. ATP + 1-(5-Phospho-D-ribosyl)-5-amino-4-imidazolecarboxylate + L-Aspartate <=> ADP + Orthophosphate + 1-(5'-Phosphoribosyl)-5-amino-4-(N-succinocarboxamide)-imidazole (R04591, EC 6.3.2.6). Catalysed by phosphoribosylaminoimidazole-succinocarboxamide synthase: BLJ_0584.
(9) 1-(5'-Phosphoribosyl)-5-amino-4-(N-succinocarboxamide)-imidazole <=> 1-(5'-Phosphoribosyl)-5-amino-4-imidazolecarboxamide. 1-(5'-Phosphoribosyl)-5-amino-4-(N-succinocarboxamide)-imidazole <=> Fumarate + 1-(5'-Phosphoribosyl)-5-amino-4-imidazolecarboxamide (R04559, EC 4.3.2.2). Catalysed by adenylosuccinate lyase: BLJ_1491.
(10) 1-(5'-Phosphoribosyl)-5-amino-4-imidazolecarboxamide => 1-(5'-Phosphoribosyl)-5-formamido-4-imidazolecarboxamide. 10-Formyltetrahydrofolate + 1-(5'-Phosphoribosyl)-5-amino-4-imidazolecarboxamide <=> Tetrahydrofolate + 1-(5'-Phosphoribosyl)-5-formamido-4-imidazolecarboxamide (R04560, EC 2.1.2.3). Catalysed by phosphoribosylaminoimidazolecarboxamide formyltransferase / IMP cyclohydrolase: purH (BLJ_1037).
(11) 1-(5'-Phosphoribosyl)-5-formamido-4-imidazolecarboxamide <=> IMP. IMP + H2O <=> 1-(5'-Phosphoribosyl)-5-formamido-4-imidazolecarboxamide (R01127, EC 3.5.4.10). Catalysed by phosphoribosylaminoimidazolecarboxamide formyltransferase / IMP cyclohydrolase: purH.

[Guanine ribonucleotide biosynthesis, IMP => GDP,GTP (module M00050, partly present)]
(1) IMP => Xanthosine 5'-phosphate. IMP + NAD+ + H2O <=> Xanthosine 5'-phosphate + NADH + H+ (R01130, EC 1.1.1.205). Catalysed by IMP dehydrogenase: BLJ_1108, BLJ_1577.
(2) Xanthosine 5'-phosphate => GMP. ATP + Xanthosine 5'-phosphate + Ammonia <=> AMP + Diphosphate + GMP (R01230, EC 6.3.5.2). Catalysed by GMP synthase (glutamine-hydrolysing): guaA (BLJ_0766). Alternatively: ATP + Xanthosine 5'-phosphate + L-Glutamine + H2O <=> AMP + Diphosphate + GMP + L-Glutamate (R01231, EC 6.3.5.2). Catalysed by GMP synthase (glutamine-hydrolysing): guaA.
(3) GMP <=> GDP. ATP + GMP <=> ADP + GDP (R00332, EC 2.7.4.8). Catalysed by guanylate kinase: gmk (BLJ_1403).
(4) GDP <=> GTP. Reaction R00330. No gene is listed for this step.

[Adenine ribonucleotide degradation, AMP => Urate (module M00958, partly present)]
(1) AMP => IMP. Reaction R00181. No gene is listed for this step.
(2) IMP => Inosine. IMP + H2O <=> Inosine + Orthophosphate (R01126, EC 3.1.3.5). Catalysed by 5'-nucleotidase: BLJ_1449.
(3) From the substrate of step 1: AMP => Adenosine. AMP + H2O <=> Adenosine + Orthophosphate (R00183, EC 3.1.3.5). Catalysed by 5'-nucleotidase: BLJ_1449.
(4) Adenosine => Inosine. Adenosine + H2O <=> Inosine + Ammonia (R01560, EC 3.5.4.4). Catalysed by purine-nucleoside/S-methyl-5'-thioadenosine phosphorylase / adenosine deaminase: BLJ_0331.
(5) Inosine <=> Hypoxanthine. Inosine + Orthophosphate <=> Hypoxanthine + alpha-D-Ribose 1-phosphate (R01863, EC 2.4.2.1). Catalysed by purine-nucleoside/S-methyl-5'-thioadenosine phosphorylase / adenosine deaminase: BLJ_0331.
(6) Hypoxanthine => Xanthine. Reaction R01768 or R01769. No gene is listed for this step.
(7) Xanthine => Urate. Reaction R02103 or R02107. No gene is listed for this step.

[Adenine ribonucleotide biosynthesis, IMP => ADP,ATP (module M00049, partly present)]
(1) IMP => N6-(1,2-Dicarboxyethyl)-AMP. GTP + IMP + L-Aspartate <=> GDP + Orthophosphate + N6-(1,2-Dicarboxyethyl)-AMP (R01135, EC 6.3.4.4). Catalysed by adenylosuccinate synthase: BLJ_0090.
(2) N6-(1,2-Dicarboxyethyl)-AMP => AMP. N6-(1,2-Dicarboxyethyl)-AMP <=> Fumarate + AMP (R01083, EC 4.3.2.2). Catalysed by adenylosuccinate lyase: BLJ_1491.
(3) AMP <=> ADP. ATP + AMP <=> 2 ADP (R00127, EC 2.7.4.3). Catalysed by adenylate kinase: adk (BLJ_1731).
(4) ADP <=> ATP. Reaction R00331. No gene is listed for this step.

[Guanine ribonucleotide degradation, GMP => Urate (module M00959, partly present)]
(1) GMP => Guanosine. GMP + H2O <=> Guanosine + Orthophosphate (R01227, EC 3.1.3.5). Catalysed by 5'-nucleotidase: BLJ_1449.
(2) Guanosine <=> Guanine. Guanosine + Orthophosphate <=> Guanine + alpha-D-Ribose 1-phosphate (R02147, EC 2.4.2.1). Catalysed by purine-nucleoside/S-methyl-5'-thioadenosine phosphorylase / adenosine deaminase: BLJ_0331.
(3) Guanine => Xanthine. Reaction R01676. No gene is listed for this step.
(4) Xanthine => Urate. Reaction R02103 or R02107. No gene is listed for this step.

[Further reactions]
- D-Ribose 5-phosphate => 5-Phospho-alpha-D-ribose 1-diphosphate. ATP + D-Ribose 5-phosphate <=> AMP + 5-Phospho-alpha-D-ribose 1-diphosphate (R01049, EC 2.7.6.1). Catalysed by ribose-phosphate pyrophosphokinase: BLJ_0231, BLJ_0763.
- 1-(5'-Phosphoribosyl)-5-amino-4-imidazolecarboxamide <=> 5-Amino-4-imidazolecarboxyamide. 1-(5'-Phosphoribosyl)-5-amino-4-imidazolecarboxamide + Diphosphate <=> 5-Amino-4-imidazolecarboxyamide + 5-Phospho-alpha-D-ribose 1-diphosphate (R04378, EC 2.4.2.7). Catalysed by adenine phosphoribosyltransferase: BLJ_1041.
- Hypoxanthine => IMP. IMP + Diphosphate <=> Hypoxanthine + 5-Phospho-alpha-D-ribose 1-diphosphate (R01132, EC 2.4.2.8). Catalysed by hypoxanthine phosphoribosyltransferase: BLJ_1632.
- dAMP <=> dADP. ATP + dAMP <=> ADP + dADP (R01547, EC 2.7.4.3). Catalysed by adenylate kinase: adk.
- dAMP <=> Deoxyadenosine. dAMP + H2O <=> Deoxyadenosine + Orthophosphate (R02088, EC 3.1.3.5). Catalysed by 5'-nucleotidase: BLJ_1449.
- AMP <=> Adenine. AMP + Diphosphate <=> Adenine + 5-Phospho-alpha-D-ribose 1-diphosphate (R00190, EC 2.4.2.7). Catalysed by adenine phosphoribosyltransferase: BLJ_1041.
- Adenosine <=> Adenine. Adenosine + Orthophosphate <=> Adenine + alpha-D-Ribose 1-phosphate (R01561, EC 2.4.2.1). Catalysed by purine-nucleoside/S-methyl-5'-thioadenosine phosphorylase / adenosine deaminase: BLJ_0331.
- Xanthine => Xanthosine 5'-phosphate. Xanthosine 5'-phosphate + Diphosphate <=> Xanthine + 5-Phospho-alpha-D-ribose 1-diphosphate (R02142, EC 2.4.2.22, 2.4.2.8). Catalysed by hypoxanthine phosphoribosyltransferase: BLJ_1632; xanthine phosphoribosyltransferase: BLJ_0855.
- Xanthosine 5'-phosphate => Xanthosine. Xanthosine 5'-phosphate + H2O <=> Xanthosine + Orthophosphate (R02719, EC 3.1.3.5). Catalysed by 5'-nucleotidase: BLJ_1449.
- ADP => P1,P4-Bis(5'-adenosyl)tetraphosphate. ADP + ATP <=> Orthophosphate + P1,P4-Bis(5'-adenosyl)tetraphosphate (R00126, EC 2.7.7.53). Catalysed by ATP adenylyltransferase: BLJ_1047.
- ADP => dADP. dADP + Thioredoxin disulfide + H2O <=> Thioredoxin + ADP (R02017, EC 1.17.4.1). Catalysed by ribonucleoside-diphosphate reductase alpha chain: BLJ_2019; ribonucleoside-diphosphate reductase beta chain: nrdF (BLJ_2018).
- ATP => dATP. ATP + Formate <=> dATP + CO2 + H2O (R11634, EC 1.1.98.6). Catalysed by ribonucleoside-triphosphate reductase (formate): BLJ_1544.
- Guanine => GMP. GMP + Diphosphate <=> Guanine + 5-Phospho-alpha-D-ribose 1-diphosphate (R01229, EC 2.4.2.22, 2.4.2.8). Catalysed by hypoxanthine phosphoribosyltransferase: BLJ_1632; xanthine phosphoribosyltransferase: BLJ_0855.
- GDP => dGDP. dGDP + Thioredoxin disulfide + H2O <=> GDP + Thioredoxin (R02019, EC 1.17.4.1). Catalysed by ribonucleoside-diphosphate reductase alpha chain: BLJ_2019; ribonucleoside-diphosphate reductase beta chain: nrdF.
- dGTP => dGMP. dGTP + H2O <=> dGMP + Diphosphate (R01855, EC 3.6.1.-). Catalysed by XTP/dITP diphosphohydrolase: BLJ_0386.
- dGMP <=> Deoxyguanosine. dGMP + H2O <=> Deoxyguanosine + Orthophosphate (R01968, EC 3.1.3.5). Catalysed by 5'-nucleotidase: BLJ_1449.
- dGMP <=> dGDP. ATP + dGMP <=> ADP + dGDP (R02090, EC 2.7.4.8). Catalysed by guanylate kinase: gmk.
- N6-Succino-2-amino-2'-deoxyadenylate => dZMP. N6-Succino-2-amino-2'-deoxyadenylate <=> dZMP + Fumarate (R12851, EC 4.3.2.2). Catalysed by adenylosuccinate lyase: BLJ_1491.
- dZMP => dZDP. dZMP + ATP <=> dZDP + ADP (R12852, EC 2.7.4.8). Catalysed by guanylate kinase: gmk.
- dGTP => Deoxyguanosine. dGTP + H2O <=> Deoxyguanosine + Triphosphate (R01856, EC 3.1.5.1). Catalysed by dGTPase: BLJ_0540.
- GTP => Guanosine 3'-diphosphate 5'-triphosphate. ATP + GTP <=> AMP + Guanosine 3'-diphosphate 5'-triphosphate (R00429, EC 2.7.6.5). Catalysed by GTP diphosphokinase / guanosine-3',5'-bis(diphosphate) 3'-diphosphatase: BLJ_1163; GTP pyrophosphokinase: BLJ_1194.
- Guanosine 3'-diphosphate 5'-triphosphate <=> Guanosine 3',5'-bis(diphosphate). Guanosine 3'-diphosphate 5'-triphosphate + H2O <=> Guanosine 3',5'-bis(diphosphate) + Orthophosphate (R03409, EC 3.6.1.11, 3.6.1.40). Catalysed by exopolyphosphatase / guanosine-5'-triphosphate,3'-diphosphate pyrophosphatase: BLJ_0687, BLJ_1555.
- Guanosine 3',5'-bis(diphosphate) <=> GDP. Guanosine 3',5'-bis(diphosphate) + H2O <=> GDP + Diphosphate (R00336, EC 3.1.7.2). Catalysed by GTP diphosphokinase / guanosine-3',5'-bis(diphosphate) 3'-diphosphatase: BLJ_1163.
- GTP => dGTP. GTP + Formate <=> dGTP + CO2 + H2O (R11633, EC 1.1.98.6). Catalysed by ribonucleoside-triphosphate reductase (formate): BLJ_1544.
- ITP => IMP. ITP + H2O <=> IMP + Diphosphate (R00720, EC 3.6.1.66). Catalysed by XTP/dITP diphosphohydrolase: BLJ_0386.
- ADP-ribose => D-Ribose 5-phosphate. ADP-ribose + H2O <=> AMP + D-Ribose 5-phosphate (R01054, EC 3.6.1.13, 3.6.1.-). Catalysed by ADP-ribose diphosphatase: BLJ_0721.
- alpha-D-Ribose 1-phosphate <=> D-Ribose 5-phosphate (R01057, EC 5.4.2.2). Catalysed by phosphoglucomutase: BLJ_1703.
- XTP => Xanthosine 5'-phosphate. XTP + H2O <=> Xanthosine 5'-phosphate + Diphosphate (R02720, EC 3.6.1.66). Catalysed by XTP/dITP diphosphohydrolase: BLJ_0386.
- dITP => 2'-Deoxyinosine 5'-phosphate. dITP + H2O <=> 2'-Deoxyinosine 5'-phosphate + Diphosphate (R03531, EC 3.6.1.66). Catalysed by XTP/dITP diphosphohydrolase: BLJ_0386.
- Adenylyl sulfate => P1,P4-Bis(5'-adenosyl)tetraphosphate. Adenylyl sulfate + ATP <=> Sulfate + P1,P4-Bis(5'-adenosyl)tetraphosphate (R01618, EC 2.7.7.53). Catalysed by ATP adenylyltransferase: BLJ_1047.

[Modules complete in this genome]
- De novo purine biosynthesis, PRPP + glutamine => IMP (M00048)
- PRPP biosynthesis, ribose-5P => PRPP (M00005)
